Gut microbiome atlas model msp_0046: Vitamin B6 metabolism
Organism: Bacteroides uniformis (metagenomic species pangenome msp_0046)
13 reactions.
The model file names no subsystems; reactions are grouped by the subsystem or pathway that their identifiers have in BiGG, VMH, KEGG or MetaCyc, so a group may be only a fragment of its pathway.

1. Pyridoxamine:oxygen oxidoreductase (deaminating) (rxn01251), EC 1.4.3.5
   H2O + O2 + PM => NH3 + H2O2 + Pyridoxal  (cytosol)

2. ATP:pyridoxal 5'-phosphotransferase (rxn00124), EC 2.7.1.35
   ATP + Pyridoxal => ADP + Pyridoxal phosphate  (cytosol)

3. Pyridoxine:oxygen oxidoreductase (deaminating) (rxn01252), EC 1.1.3.12, 1.4.3.5
   O2 + Pyridoxol => H2O2 + Pyridoxal  (cytosol)

4. ATP:pyridoxal 5'-phosphotransferase (rxn01396), EC 2.7.1.35
   ATP + Pyridoxol => ADP + Pyridoxine phosphate  (cytosol)

5. Pyridoxine 5-phosphate:oxygen oxidoreductase (deaminating) (rxn00209), EC 1.4.3.5
   O2 + Pyridoxine phosphate => Pyridoxal phosphate + H2O2  (cytosol)

6. ATP:pyridoxal 5'-phosphotransferase (rxn01807), EC 2.7.1.35
   ATP + PM => ADP + Pyridoxamine phosphate  (cytosol)

7. Pyridoxamine-5'-phosphate:oxygen oxidoreductase (deaminating) (rxn00208), EC 1.4.3.5
   H2O + O2 + Pyridoxamine phosphate => NH3 + Pyridoxal phosphate + H2O2  (cytosol)

8. 4-phospho-D-erythronate:NAD+ 2-oxidoreductase (rxn02939), EC 1.1.1.290
   NAD + 4-Phosphoerythronate <=> NADH + H+ + 2-Oxo-3-hydroxy-4-phosphobutanoate  (cytosol)

9. O-Phospho-4-hydroxy-L-threonine:2-oxoglutarate aminotransferase (rxn03445), EC 2.6.1.52
   2-Oxoglutarate + 4-(Phosphonooxy)-threonine <=> L-Glutamate + 2-Oxo-3-hydroxy-4-phosphobutanoate  (cytosol)

10. O-Phospho-4-hydroxy-L-threonine phospho-lyase (adding water) (rxn03446), EC 4.2.3.1
   H2O + 4-(Phosphonooxy)-threonine => Phosphate + H+ + 4-Hydroxy-L-threonine  (cytosol)

11. NAD-dependent threonine 4-phosphate dehydrogenase (rxn03951), EC 1.1.1.262
   NAD + 4-(Phosphonooxy)-threonine <=> NADH + H+ + 2-Amino-3-oxo-4-phosphonooxybutyrate  (cytosol)

12. rxn05116
   H+ + 2-Amino-3-oxo-4-phosphonooxybutyrate => CO2 + 3-Amino-2-oxopropyl phosphate  (cytosol)

13. pyridoxine 5'-phosphate synthase (rxn04070), EC 2.6.99.2
   1-deoxy-D-xylulose5-phosphate + 3-Amino-2-oxopropyl phosphate => 2 H2O + Phosphate + 2 H+ + Pyridoxine phosphate  (cytosol)